AGORA2 Salmonella enterica subsp enterica serovar Montevideo str CT 02035278: ROS detoxification
Organism: Salmonella enterica subsp enterica serovar Montevideo str CT 02035278
3 reactions and 6 genes.

- 2 H+ + 2 superoxide → Hydrogen peroxide + O2 in the cytosol. Superoxide Dismutase (EC 1.15.1.1), encoded by SEEM5278_RS41700 or SEEM5278_RS32615 or SEEM5278_RS32655.
- Hydrogen peroxide + Reduced thioredoxin → 2 H2O + Oxidized thioredoxin in the cytosol. hydrogen peroxide reductase (thioredoxin) (EC 1.11.1.7), encoded by SEEM5278_RS31330.
- 2 Hydrogen peroxide → 2 H2O + O2 in the cytosol. Hydrogen-Peroxide:Hydrogen-Peroxide Oxidoreductase Ec:1.11.1.6, encoded by SEEM5278_RS41930 or SEEM5278_RS38335.

Genes: SEEM5278_RS41700, SEEM5278_RS32615, SEEM5278_RS32655, SEEM5278_RS31330, SEEM5278_RS41930, SEEM5278_RS38335